Pyrimidine synthesis in Treponema denticola ATCC 33521
Subsystem of AGORA2 Treponema denticola ATCC 33521, a genome-scale metabolic model of Treponema denticola ATCC 33521, version 2.01. It holds 12 reactions and 12 genes.

- L-aspartate + Carbamoyl phosphate → N-Carbamoyl-L-aspartate + H+ + phosphate in the cytosol. aspartate carbamoyltransferase (EC 2.1.3.2), encoded by HMPREF9735_RS01385 or HMPREF9735_RS01385.
- (S)-dihydroorotate + H2O ⇌ N-Carbamoyl-L-aspartate + H+ in the cytosol. Dihydroorotase (EC 3.5.2.3), encoded by HMPREF9735_RS05175.
- ATP + L-glutamine + H2O + UTP → ADP + CTP + L-glutamate + 2 H+ + phosphate in the cytosol. CTP Synthase (Glutamine) (EC 6.3.4.2), encoded by HMPREF9735_RS02475.
- (S)-dihydroorotate + Ubiquinone-8 → Orotate + Ubiquinol-8 in the cytosol. dihydoorotic acid dehydrogenase (quinone8) (EC 1.3.5.2), encoded by HMPREF9735_RS10015 and unknown gene.
- Orotate + 5-Phospho-alpha-D-ribose 1-diphosphate → Orotidine 5-phosphate + Diphosphate in the cytosol. Orotidine-5-phosphate pyrophosphate phosphoribosyltransferase (EC 2.4.2.10), encoded by HMPREF9735_RS09930.
- H+ + Orotidine 5-phosphate → CO2 + UMP in the cytosol. Orotidine-5-Phosphate Decarboxylase (EC 4.1.1.23), no gene assigned.
- (S)-dihydroorotate + Menaquinone 8 → Menaquinol 8 + Orotate in the cytosol. dihydroorotic acid (menaquinone-8) (EC 1.3.5.2), encoded by unknown gene and HMPREF9735_RS10015.
- GTP + Thymidine → dTMP + GDP + H+ in the cytosol. thymidine kinase GTPThymidine (EC 2.7.1.21), no gene assigned.
- ATP + Uridine → ADP + H+ + UMP in the cytosol. Uridine Kinase (ATP:Uridine) (EC 2.7.1.213, 2.7.1.48), encoded by HMPREF9735_RS04345.
- GTP + Uridine → GDP + H+ + UMP in the cytosol. uridine kinase (GTP:Uridine) (EC 2.7.1.48), encoded by HMPREF9735_RS04345.
- ITP(3-) + Uridine → H+ + IDP(3-) + UMP in the cytosol. uridine kinase (ITP:Uridine) (EC 2.7.1.48), encoded by HMPREF9735_RS04345.
- alpha-D-Ribose 5-phosphate + uracil ⇌ H2O + Pseudouridine 5-phosphate in the cytosol. yUMP synthetase (EC 4.2.1.70), encoded by (HMPREF9735_RS09445 and HMPREF9735_RS04410) or (HMPREF9735_RS10570 and unknown gene and HMPREF9735_RS08295 and HMPREF9735_RS10495 and HMPREF9735_RS09555 and unknown gene).